Heparan sulfate degradation in Mus musculus
Subsystem of 1752-0509-4-140-s5 (pvilaca/metabolicmodels), a genome-scale metabolic model of Mus musculus. It holds 27 reactions and 6 genes.

1. Heparan sulfate proteoglycan protease, lysosome (endosome)
   H2O + Heparan sulfate proteoglycan -> Ser-Gly/Ala-X-Gly(l) + Heparan sulfate, free chain  (lysosome)

2. N-acetylglucosamine-6-sulfatase, lysosomal
   H2O + Heparan sulfate, free chain <-> H+ + Heparan sulfate, degradation product 1 + Sulfate  (lysosome)
   Genes: Gns

3. Heparan-N-sulfatase, lysosomal
   H2O + Heparan sulfate, degradation product 1 -> H+ + Heparan sulfate, degradation product 2 + Sulfate  (lysosome)
   Genes: Sgsh

4. Heparan-glucosaminide N-acetyltransferase, lysosomal
   Acetyl-CoA [cytosol] + Heparan sulfate, degradation product 2 [lysosome] -> Coenzyme A [cytosol] + H+ [lysosome] + Heparan sulfate, degradation product 3 [lysosome]

5. Alpha-N-acetylglucosaminidase, lysosomal
   H2O + Heparan sulfate, degradation product 3 -> N-Acetyl-D-glucosamine + Heparan sulfate, degradation product 4  (lysosome)
   Genes: Naglu

6. Alpha-L-iduronidase, lysosomal
   H2O + Heparan sulfate, degradation product 4 -> Heparan sulfate, degradation product 5 + L-Iduronate  (lysosome)
   Genes: Idua

7. N-acetylglucosamine-6-sulfatase, lysosomal
   H2O + Heparan sulfate, degradation product 5 <-> H+ + Heparan sulfate, degradation product 6 + Sulfate  (lysosome)
   Genes: Gns

8. Heparan-N-sulfatase, lysosomal
   H2O + Heparan sulfate, degradation product 6 -> H+ + Heparan sulfate, degradation product 7 + Sulfate  (lysosome)
   Genes: Sgsh

9. Heparan-glucosaminide N-acetyltransferase, lysosomal
   Acetyl-CoA [cytosol] + Heparan sulfate, degradation product 7 [lysosome] -> Coenzyme A [cytosol] + H+ [lysosome] + Heparan sulfate, degradation product 8 [lysosome]

10. Alpha-N-acetylglucosaminidase, lysosomal
   H2O + Heparan sulfate, degradation product 8 -> N-Acetyl-D-glucosamine + Heparan sulfate, degradation product 9  (lysosome)
   Genes: Naglu

11. Beta-glucuronidase, lysosomal
   H2O + Heparan sulfate, degradation product 9 -> D-Glucuronate + Heparan sulfate, degradation product 10  (lysosome)
   Genes: Gusb

12. N-acetylglucosamine-3-sulfatase, lysosomal
   H2O + Heparan sulfate, degradation product 10 <-> H+ + Heparan sulfate, degradation product 11 + Sulfate  (lysosome)

13. N-acetylglucosamine-6-sulfatase, lysosomal
   H2O + Heparan sulfate, degradation product 11 <-> H+ + Heparan sulfate, degradation product 12 + Sulfate  (lysosome)
   Genes: Gns

14. Heparan-N-sulfatase, lysosomal
   H2O + Heparan sulfate, degradation product 12 -> H+ + Heparan sulfate, degradation product 13 + Sulfate  (lysosome)
   Genes: Sgsh

15. Heparan-glucosaminide N-acetyltransferase, lysosomal
   Acetyl-CoA [cytosol] + Heparan sulfate, degradation product 13 [lysosome] -> Coenzyme A [cytosol] + H+ [lysosome] + Heparan sulfate, degradation product 14 [lysosome]

16. Alpha-N-acetylglucosaminidase, lysosomal
   H2O + Heparan sulfate, degradation product 14 -> N-Acetyl-D-glucosamine + Heparan sulfate, degradation product 15  (lysosome)
   Genes: Naglu

17. Iduronate-2-sulfatase, lysosomal
   H2O + Heparan sulfate, degradation product 15 -> H+ + Heparan sulfate, degradation product 16 + Sulfate  (lysosome)
   Genes: (Ids) or (Ids)

18. Alpha-L-iduronidase, lysosomal
   H2O + Heparan sulfate, degradation product 16 -> Heparan sulfate, degradation product 17 + L-Iduronate  (lysosome)
   Genes: Idua

19. N-acetylglucosamine-3-sulfatase, lysosomal
   H2O + Heparan sulfate, degradation product 17 <-> H+ + Heparan sulfate, degradation product 18 + Sulfate  (lysosome)

20. Heparan-N-sulfatase, lysosomal
   H2O + Heparan sulfate, degradation product 18 -> H+ + Heparan sulfate, degradation product 19 + Sulfate  (lysosome)
   Genes: Sgsh

21. Heparan-glucosaminide N-acetyltransferase, lysosomal
   Acetyl-CoA [cytosol] + Heparan sulfate, degradation product 19 [lysosome] -> Coenzyme A [cytosol] + H+ [lysosome] + Heparan sulfate, degradation product 20 [lysosome]

22. Alpha-N-acetylglucosaminidase, lysosomal
   H2O + Heparan sulfate, degradation product 20 -> N-Acetyl-D-glucosamine + Heparan sulfate, degradation product 21  (lysosome)
   Genes: Naglu

23. Iduronate-2-sulfatase, lysosomal
   H2O + Heparan sulfate, degradation product 21 -> H+ + Heparan sulfate, degradation product 22 + Sulfate  (lysosome)
   Genes: (Ids) or (Ids)

24. Alpha-L-iduronidase, lysosomal
   H2O + Heparan sulfate, degradation product 22 -> Heparan sulfate, degradation product 23 + L-Iduronate  (lysosome)
   Genes: Idua

25. N-acetylglucosamine-3-sulfatase, lysosomal
   H2O + Heparan sulfate, degradation product 23 <-> H+ + Heparan sulfate, degradation product 24 + Sulfate  (lysosome)

26. Alpha-N-acetylglucosaminidase, lysosomal
   H2O + Heparan sulfate, degradation product 24 -> N-Acetyl-D-glucosamine + Heparan sulfate, degradation product 25  (lysosome)
   Genes: Naglu

27. Degradation of proteoglycan linkage region, lysosomal
   3 H2O + Heparan sulfate, degradation product 25 -> 2 D-Galactose + D-Glucuronate + xyl-D(l)  (lysosome)

Genes: Gusb, Naglu, Sgsh, Idua, Ids, Gns